Cardiolipin Biosynthesis CL(13:0/i-13:0/18:0/a-21:0) (SMP0271476, PW273270)

Organism: Mus musculus
Category: Metabolite Pathway / Metabolic
Propagated by homology from PW198776

Summary:
Cardiolipin (CL) is an important component of the inner mitochondrial membrane where it constitutes about 20% of the total lipid composition. It is essential for the optimal function of numerous enzymes that are involved in mitochondrial energy metabolism (Wikipedia). Cardiolipin biosynthesis occurs mainly in the mitochondria, but there also exists an alternative synthesis route for CDP-diacylglycerol that takes place in the endoplasmic reticulum. This second route may supplement this pathway. All membrane-localized enzymes are coloured dark green in the image. First, dihydroxyacetone phosphate (or glycerone phosphate) from glycolysis is used by the cytosolic enzyme glycerol-3-phosphate dehydrogenase [NAD(+)] to synthesize sn-glycerol 3-phosphate. Second, the mitochondrial outer membrane enzyme glycerol-3-phosphate acyltransferase esterifies an acyl-group to the sn-1 position of sn-glycerol 3-phosphate to form 1-acyl-sn-glycerol 3-phosphate (lysophosphatidic acid or LPA). Third, the enzyme 1-acyl-sn-glycerol-3-phosphate acyltransferase converts LPA into phosphatidic acid (PA or 1,2-diacyl-sn-glycerol 3-phosphate) by esterifying an acyl-group to the sn-2 position of the glycerol backbone. PA is then transferred to the inner mitochondrial membrane to continue cardiolipin synthesis. Fourth, magnesium-dependent phosphatidate cytidylyltransferase catalyzes the conversion of PA into CDP-diacylglycerol. Fifth, CDP-diacylglycerol--glycerol-3-phosphate 3-phosphatidyltransferase synthesizes phosphatidylglycerophosphate (PGP). Sixth, phosphatidylglycerophosphatase and protein-tyrosine phosphatase dephosphorylates PGP to form phosphatidylglycerol (PG). Last, cardiolipin synthase catalyzes the synthesis of cardiolipin by transferring a phosphatidyl group from a second CDP-diacylglycerol to PG. It requires a divalent metal cation cofactor.

References:
PMID 3027100, PMID 3755721, PMID 3015943, PMID 1721057, PMID 16682971, PMID 16141072